Glyoxylate and dicarboxylate metabolism - Anaplasma marginale Dawn
KEGG pathway amw00630
Organism: Anaplasma marginale Dawn (Prokaryotes > Bacteria > Alphaproteobacteria > Anaplasma)
Derived from the reference map by orthology, which does not show that the pathway is active here.
Class: Metabolism > Carbohydrate metabolism

Reactions
* Propanoyl-CoA => (S)-Methylmalonyl-CoA. ATP + Propanoyl-CoA + HCO3- <=> ADP + Orthophosphate + (S)-Methylmalonyl-CoA (R01859, EC 6.4.1.3). Catalysed by propionyl-CoA carboxylase beta subunit: U370_02870.
* 2-Phosphoglycolate => Glycolate. 2-Phosphoglycolate + H2O <=> Glycolate + Orthophosphate (R01334, EC 3.1.3.18). Catalysed by phosphoglycolate phosphatase: U370_00740.
* Glycine => L-Serine. 5,10-Methylenetetrahydrofolate + Glycine + H2O <=> Tetrahydrofolate + L-Serine (R00945, EC 2.1.2.1). Catalysed by glycine hydroxymethyltransferase: U370_00610.
* Glycine => Ammonia. Glycine + Tetrahydrofolate + NAD+ <=> 5,10-Methylenetetrahydrofolate + Ammonia + CO2 + NADH + H+ (R01221, EC 1.4.1.27). Catalysed by dihydrolipoyl dehydrogenase: U370_02975.
* Acetyl-CoA + Oxaloacetate <=> Citrate. Citrate + CoA <=> Acetyl-CoA + H2O + Oxaloacetate (R00351, EC 2.3.3.1). Catalysed by citrate synthase: gltA (U370_04435).
* L-Glutamate => L-Glutamine. ATP + L-Glutamate + Ammonia <=> ADP + Orthophosphate + L-Glutamine (R00253, EC 6.3.1.2). Catalysed by glutamine synthetase: U370_00825, glnA (U370_04500).
